Citric Acid Cycle in Nevskia ramosa DSM 11499
Subsystem of EMBL GEMs Nevskia ramosa DSM 11499, a genome-scale metabolic model of Nevskia ramosa DSM 11499. It holds 12 reactions and 14 genes.
The model file names no subsystems; reactions are grouped by the subsystem or pathway that their identifiers have in BiGG, VMH, KEGG or MetaCyc, so a group may be only a fragment of its pathway.

1. Oxoglutarate dehydrogenase (dihydrolipoamide S-succinyltransferase), EC 2.3.1.61
   CoA + S Succinyldihydrolipoamide -> Succinyl-CoA + Dihydrolipoamide  (cytosol)
   Genes: WP_022975194.1

2. Succinyl-CoA synthetase (ADP-forming), EC 6.2.1.5
   ATP + CoA + Succinate <-> ADP + Phosphate + Succinyl-CoA  (cytosol)
   Genes: WP_022977819.1 and WP_022977820.1

3. Fumarase, EC 4.2.1.2
   Fumarate + H2O <-> L-Malate  (cytosol)
   Genes: WP_022977142.1 or WP_022977722.1

4. Malate dehydrogenase, EC 1.1.1.37
   L-Malate + NAD+ <-> H+ + NADH + Oxaloacetate  (cytosol)
   Genes: WP_022976679.1

5. Citrate synthase, EC 2.3.3.3
   Acetyl-CoA + H2O + Oxaloacetate -> Citrate + CoA + H+  (cytosol)
   Genes: WP_022976588.1

6. Aconitase, EC 4.2.1.3
   Citrate <-> Isocitrate  (cytosol)
   Genes: WP_022975889.1 or WP_022975890.1

7. Aconitase (half-reaction B, Isocitrate hydro-lyase), EC 4.2.1.3
   Cis-Aconitate + H2O <-> Isocitrate  (cytosol)
   Genes: WP_022975889.1 or WP_022975890.1

8. Isocitrate dehydrogenase (NADP), EC 1.1.1.42
   Isocitrate + NADP+ <-> 2-Oxoglutarate + CO2 + NADPH  (cytosol)
   Genes: WP_022975537.1

9. 2-Oxogluterate dehydrogenase, EC 2.3.1.61
   2-Oxoglutarate + CoA + NAD+ -> CO2 + NADH + Succinyl-CoA  (cytosol)
   Genes: WP_022975193.1 and WP_022975194.1 and WP_022977020.1

10. Aconitase (half-reaction A, Citrate hydro-lyase), EC 4.2.1.3
   Citrate <-> Cis-Aconitate + H2O  (cytosol)
   Genes: WP_022975889.1 or WP_022975890.1

11. Citrate lyase, EC 4.1.3.6
   Citrate -> Acetate + Oxaloacetate  (cytosol)
   Genes: WP_022974959.1

12. Succinate dehydrogenase, EC 1.3.5.1
   FADH2 + Fumarate -> FAD + Succinate  (cytosol)
   Genes: WP_028475384.1